Butanoate metabolism in Thiocystis violascens (strain ATCC 17096 / DSM 198 / 6111)
Subsystem of Path2Models BMID000000142842, a genome-scale metabolic model of Thiocystis violascens (strain ATCC 17096 / DSM 198 / 6111). It holds 8 reactions and 19 genes.
The model assigns no subsystems; reactions are grouped by the KEGG pathway of their KEGG reaction, so a group may be only a fragment of its pathway. Arrows are two-way because the pipeline did not curate directions.

1. Acetyl-CoA:acetyl-CoA C-acetyltransferase, EC 2.3.1.16, 2.3.1.9
   CoA + acetoacetyl-CoA(4-) ⇌ 2 acetyl-CoA(4-)  (intracellular)
   Genes: Thivi_3439

2. Acetyl-CoA:formate C-acetyltransferase, EC 1.97.1.4, 2.3.1.54
   CoA + pyruvate ⇌ acetyl-CoA(4-) + formate  (intracellular)
   Genes: Thivi_0001 or Thivi_3404 or Thivi_3406 or Thivi_3407

3. pyruvate:ferredoxin 2-oxidoreductase (CoA-acetylating), EC 1.2.7.-, 1.2.7.1
   H(+) + CO(2) + reduced ferredoxin + acetyl-CoA(4-) ⇌ CoA + oxidized ferredoxin + pyruvate  (intracellular)
   Genes: Thivi_0001 or Thivi_3404 or Thivi_3406 or Thivi_3407 or Thivi_3180 or Thivi_3813

4. pyruvate:pyruvate acetaldehydetransferase (decarboxylating), EC 2.2.1.6, 4.1.3.18
   H(+) + 2 pyruvate ⇌ CO(2) + 2-acetyllactate  (intracellular)
   Genes: Thivi_1003 or Thivi_1004

5. 2-Acetolactate carboxy-lyase, EC 4.1.1.5
   H(+) + 2-acetyllactate ⇌ CO(2) + (R)-acetoin  (intracellular)
   Genes: Thivi_3257

6. (R)-3-Hydroxybutanoyl-CoA:NADP+ oxidoreductase, EC 1.1.1.36
   H(+) + acetoacetyl-CoA(4-) + NADPH ⇌ (R)-3-hydroxybutanoyl-CoA(4-) + NADP(+)  (intracellular)
   Genes: Thivi_3435

7. R04254, EC 2.3.1.-
   CoA + poly(3-hydroxybutyrate) ⇌ (R)-3-hydroxybutanoyl-CoA(4-)  (intracellular)
   Genes: Thivi_3441

8. Succinate:ubiquinone oxidoreductase, EC 1.3.5.1
   succinate(2-) + Ubiquinone ⇌ Ubiquinol + fumarate(2-)  (intracellular)
   Genes: Thivi_2776 or Thivi_2777 or Thivi_2778 or Thivi_4347 or Thivi_4349 or Thivi_4350 or Thivi_4351